1262756.0 (lanl/friendlyNets): Porphyrin and chlorophyll metabolism
Organism: Blautia sp. CAG:257
35 reactions and 27 genes.
The model file names no subsystems; reactions are grouped by the subsystem or pathway that their identifiers have in BiGG, VMH, KEGG or MetaCyc, so a group may be only a fragment of its pathway.

1. ATP:cob(I)yrinic acid-a,c-diamide Cobeta-adenosyltransferase, EC 2.5.1.17
   Cob(I)yrinate diamide + ATP + H+ -> Triphosphate + Adenosyl cobyrinate diamide  (cytosol)
   Genes: CDA06066.1 or CDA04845.1

2. adenosylcobyric acid synthase (glutamine-hydrolysing), EC 6.3.5.10
   4 H2O + 4 ATP + 4 L-Glutamine + Adenosyl cobyrinate diamide -> 4 ADP + 4 Phosphate + 4 L-Glutamate + 4 H+ + Adenosylcobyric acid  (cytosol)
   Genes: CDA06343.1

3. L-Glutamate:tRNA(Glu) ligase (AMP-forming), EC 6.1.1.17, 6.1.1.24
   tRNA-Glu + ATP + L-Glutamate -> L-Glutamyl-tRNA-Glu + PPi + AMP + H+  (cytosol)
   Genes: CDA05810.1 or CDA05810.1

4. L-glutamate-semialdehyde: NADP+ oxidoreductase(L-glutamyl-tRNA(Glu)-forming), EC 1.2.1.70
   NADPH + H+ + L-Glutamyl-tRNA-Glu <-> NADP + L-Glutamate1-semialdehyde + tRNA-Glu  (cytosol)
   Genes: CDA05831.1

5. (S)-4-Amino-5-oxopentanoate 4,5-aminomutase, EC 5.4.3.8
   5-Aminolevulinate <-> L-Glutamate1-semialdehyde  (cytosol)
   Genes: CDA05836.1

6. adenosylcobyric acid:(R)-1-aminopropan-2-yl phosphate ligase, EC 6.3.1.10
   (R)-1-Aminopropan-2-yl phosphate + Adenosylcobyric acid + ATP -> Adenosyl cobinamide phosphate + ADP + Phosphate + H+  (cytosol)
   Genes: CDA06341.1

7. Adenosyl cobinamide phosphate guanyltransferase, EC 2.7.7.62
   GTP + Adenosyl cobinamide phosphate -> Adenosylcobinamide-GDP + PPi + H+  (cytosol)
   Genes: CDA04929.1

8. Adenosylcobalamin 5'-phosphate synthase, EC 2.7.8.26
   alpha-Ribazole + Adenosylcobinamide-GDP <-> Calomide + H+ + GMP  (cytosol)
   Genes: CDA04930.1

9. adenosylcobyric acid:(R)-1-aminopropan-2-ol ligase (ADP-forming), EC 6.3.1.10
   1-Aminopropan-2-ol + ATP + Adenosylcobyric acid -> ADP + Phosphate + H+ + Adenosyl cobinamide  (cytosol)
   Genes: CDA06341.1

10. Adenosyl cobinamide kinase, EC 2.7.1.156
   Adenosyl cobinamide + ATP -> ADP + H+ + Adenosyl cobinamide phosphate  (cytosol)
   Genes: CDA04929.1

11. rxn04413, EC 2.7.1.156
   GTP + Adenosyl cobinamide -> GDP + H+ + Adenosyl cobinamide phosphate  (cytosol)
   Genes: CDA04929.1

12. 5-aminolevulinate hydro-lyase (adding 5-aminolevulinate and cyclizing; porphobilinogen-forming), EC 4.2.1.24
   2 5-Aminolevulinate -> 2 H2O + H+ + Porphobilinogen  (cytosol)
   Genes: CDA05835.1

13. porphobilinogen:(4-[2-carboxyethyl]-3-[carboxymethyl]pyrrol-2-yl)methyltransferase (hydrolysing), EC 2.5.1.61, 4.3.1.8
   4 Porphobilinogen + H2O -> Hydroxymethylbilane + 4 NH3  (cytosol)
   Genes: CDA05833.1

14. Hydroxymethylbilane hydro-lyase(cyclizing), EC 4.2.1.75
   Hydroxymethylbilane <-> UroporphyrinogenIII + H2O  (cytosol)
   Genes: CDA05834.1

15. S-Adenosyl-L-methionine:uroporphyrin-III C-methyltransferase, EC 1.3.1.76
   Precorrin 2 + NAD <-> Sirohydrochlorin + NADH + 2 H+  (cytosol)
   Genes: CDA05832.1

16. sirohydrochlorin cobalt-lyase, EC 4.99.1.3
   Co2+ + Sirohydrochlorin <-> Cobalt-precorrin 2 + 2 H+  (cytosol)
   Genes: CDA05804.1 or CDA05803.1

17. S-adenosyl-L-methionine:cobalt-factor-II C20-methyltransferase, EC 2.1.1.151
   S-Adenosyl-L-methionine + Cobalt-precorrin 2 <-> Cobalt-factor III + S-Adenosyl-homocysteine + H+  (cytosol)
   Genes: CDA06350.1

18. cobalt-precorrin-4 methyltransferase, EC 2.1.1.133
   S-Adenosyl-L-methionine + Cobalt-precorrin 4 <-> S-Adenosyl-homocysteine + Cobalt-precorrin 5 + H+  (cytosol)
   Genes: CDA06336.1

19. S-adenosyl-L-methionine:cobalt-precorrin-5B (C1)-methyltransferase, EC 2.1.1.195
   S-Adenosyl-L-methionine + Cobalt-precorrin 5B <-> Cobalt-precorrin 6 + S-Adenosyl-homocysteine + H+  (cytosol)
   Genes: CDA06335.1

20. precorrin-3B C17-methyltransferase, EC 2.1.1.131
   Cobalt-precorrin 3 + S-Adenosyl-L-methionine <-> S-Adenosyl-homocysteine + Cobalt-precorrin 4  (cytosol)
   Genes: CDA06338.1

21. rxn07588, EC 2.1.1.-, 2.1.1.132
   Cobalt-precorrin 6B + S-Adenosyl-L-methionine <-> S-Adenosyl-homocysteine + H+ + Cobalt-precorrin 7  (cytosol)
   Genes: CDA06339.1

22. S-adenosyl-L-methionine:cobalt-precorrin-7 C5-methyltransferase, EC 2.1.1.289
   S-Adenosyl-L-methionine + Cobalt-precorrin 7 <-> S-Adenosyl-homocysteine + H+ + Cobalt-precorrin 8  (cytosol)
   Genes: CDA06339.1

23. precorrin-8X methylmutase, EC 5.4.1.2, 5.4.99.60
   Cobalt-precorrin 8 + 2 H+ <-> Cobyrinate  (cytosol)
   Genes: CDA06344.1

24. cobyrinate:L-glutamine amido-ligase (ADP-forming), EC 6.3.5.11
   2 H2O + 2 ATP + 2 L-Glutamine + Cobyrinate -> Cob(II)yrinate diamide + 2 ADP + 2 Phosphate + 2 L-Glutamate + 2 H+  (cytosol)
   Genes: CDA06340.1

25. S-adenosyl-L-methionine:precorrin-7 C15-methyltransferase (C-12-decarboxylating), EC 2.1.1.196
   Cobalt-precorrin 7 + S-Adenosyl-L-methionine -> CO2 + S-Adenosyl-homocysteine + Cobalt-precorrin 8  (cytosol)
   Genes: CDA06339.1

26. precorrin-6A reductase, EC 1.3.1.54
   NADPH + H+ + Cobalt-precorrin 6 <-> NADP + Cobalt-precorrin 6B  (cytosol)
   Genes: CDA06339.1

27. cobalt-precorrin 5A acylhydrolase, EC 3.7.1.12
   H2O + Cobalt-precorrin 5 <-> Cobalt-precorrin 5B + Acetaldehyde  (cytosol)
   Genes: CDA06337.1

28. S-Adenosyl-L-methionine:uroporphyrin-III C-methyltransferase, EC 4.99.1.4
   Siroheme + 2 H+ <-> Sirohydrochlorin + Fe2+  (cytosol)
   Genes: CDA05832.1

29. L-threonine-O-3-phosphate carboxy-lyase, EC 4.1.1.81
   L-Threonine phosphate + H+ -> CO2 + (R)-1-Aminopropan-2-yl phosphate  (cytosol)
   Genes: CDA06342.1

30. cob(I)alamin:NAD+ oxidoreductase, EC 1.16.1.4
   NAD + H+ + 2 Cbl <-> 2 Vitamin B12r + NADH  (cytosol)
   Genes: CDA04854.1

31. ATP:cobinamide Cobeta-adenosyltransferase, EC 2.5.1.17
   Cobinamide + ATP + H+ -> Triphosphate + Adenosyl cobinamide  (cytosol)
   Genes: CDA06066.1 or CDA04845.1

32. ATP:cob(I)alamin Co-beta-adenosyltransferase, EC 2.5.1.17
   ATP + Cbl -> Calomide + Triphosphate  (cytosol)
   Genes: CDA06066.1 or CDA04845.1

33. Nicotinate-nucleotide:dimethylbenzimidazole phospho-D-ribosyltransferase, EC 2.4.2.21
   Dimethylbenzimidazole + Nicotinate ribonucleotide <-> H+ + Niacin + alpha-Ribazole 5'-phosphate  (cytosol)
   Genes: CDA04928.1

34. alpha-ribazole 5-phosphate phosphatase, EC 3.1.3.73
   alpha-Ribazole 5'-phosphate + H2O -> alpha-Ribazole + Phosphate  (cytosol)
   Genes: CDA04932.1

35. 7(1)-hydroxychlorophyll-a:NAD+ oxidoreductase, EC 1.1.1.294
   NAD + 7(1)-Hydroxychlorophyll a -> NADH + H+ + Chlorophyll b  (cytosol)

Genes: CDA06336.1, CDA06341.1, CDA05833.1, CDA05834.1, CDA06066.1, CDA04845.1, CDA05810.1, CDA05835.1, CDA05832.1, CDA06342.1, CDA04929.1, CDA05836.1, CDA06343.1, CDA06344.1, CDA04854.1, CDA06337.1, CDA05804.1, CDA05803.1, CDA06335.1, CDA04932.1, CDA04930.1, CDA06340.1, CDA04928.1, CDA06338.1, CDA06339.1, CDA05831.1, CDA06350.1